NAD Biosynthesis in Saccharomyces cerevisiae S288C
Subsystem of cerevisiaeMod3 (notblank/Sacaromises-B-and-C), a genome-scale metabolic model of Saccharomyces cerevisiae S288C. It holds 10 reactions and 9 genes.
The model file names no subsystems; reactions are grouped by the subsystem or pathway that their identifiers have in BiGG, VMH, KEGG or MetaCyc, so a group may be only a fragment of its pathway.

1. NAD diphosphatase  peroxisomal, EC 3.6.1.22, 3.6.1.9
   H2O + Nicotinamide adenine dinucleotide → AMP + 2 H+ + NMN  (peroxisome/glyoxysome)
   Genes: NPY1

2. NAD kinase  mitochondrial, EC 2.7.1.23
   ATP + Nicotinamide adenine dinucleotide → ADP + H+ + Nicotinamide adenine dinucleotide phosphate  (mitochondria)
   Genes: YEF1 or UTR1 or POS5

3. NAD nucleosidase  mitochondrial, EC 3.2.2.5, 3.2.2.6, 3.5.1.-
   H2O + Nicotinamide adenine dinucleotide → ADPribose + H+ + Nicotinamide  (mitochondria)

4. Nicotinamidase  reversible  mitochondrial, EC 3.5.1.19
   H2O + Nicotinamide ⇌ Nicotinate + Ammonium  (mitochondria)
   Genes: PNC1

5. NAPRTase  mitochondrial, EC 2.4.2.11
   H+ + Nicotinate + 5-Phospho-alpha-D-ribose 1-diphosphate → Nicotinate D-ribonucleotide + Diphosphate  (mitochondria)
   Genes: NPT1

6. NADP phosphatase, EC 3.1.3.-, 3.1.3.1, 3.1.3.2
   H2O + Nicotinamide adenine dinucleotide phosphate → Nicotinamide adenine dinucleotide + Phosphate  (mitochondria)

7. NAD synthase  nh3   nuclear, EC 6.3.1.5, 6.3.5.1
   ATP + Deamino-NAD+ + Ammonium → AMP + H+ + Nicotinamide adenine dinucleotide + Diphosphate  (nucleus)
   Genes: QNS1

8. Nicotinate nucleotide diphosphorylase  carboxylating   mitochondrial, EC 2.4.2.19
   2 H+ + 5-Phospho-alpha-D-ribose 1-diphosphate + Quinolinate → CO2 + Nicotinate D-ribonucleotide + Diphosphate  (mitochondria)
   Genes: BNA6

9. Purine nucleoside phosphorylase  Adenosine   mitochondrial, EC 2.4.2.1
   Adenosine + Phosphate ⇌ Adenine + Alpha-D-Ribose 1-phosphate  (mitochondria)
   Genes: PNP1

10. Purine nucleoside phosphorylase  Guanosine   mitochondrial, EC 2.4.2.1, 2.4.2.15
   Guanosine + Phosphate ⇌ Guanine + Alpha-D-Ribose 1-phosphate  (mitochondria)
   Genes: PNP1

Genes: NPY1, YEF1, UTR1, POS5, QNS1, NPT1, PNC1, BNA6, PNP1